Heme degradation in Homo sapiens
Subsystem of blankName (saracardoso/Metabolic_Models), a genome-scale metabolic model of Homo sapiens. It holds 3 reactions and 3 genes.

reaction | equation | compartment | EC | gene rule | PMID
Heme Oxygenase 1 | 5 H+ + heme + 3 NADPH + 3 O2 → biliverdin + CO + Fe2+ + 3 H2O + 3 NADP+ | cytosol | 1.14.99.3 | HMOX1 or HMOX2 | 16356137
Bilirubin Di-Glucuronide Production | bilirubin-monoglucuronoside + UDP-glucuronate → bilirubin-bisglucuronoside + UDP | endoplasmic reticulum | - | UGT1A8 | 6806320, 19880533 Closed in the default model.
UDP-Glucuronosyltransferase 1-10 Precursor, Cytosol | bilirubin + UDP-glucuronate → bilirubin-monoglucuronoside + UDP | cytosol | - | - | 21749716 Closed in the default model.